1263048.0 (lanl/friendlyNets): Exchange and demand reactions
Organism: Bacteroides intestinalis CAG:315
80 reactions.

Boundary reactions, extracellular space, both ways: H+; Adenosine; Fumarate; Succinate; Pb; L-alanylglycine; Deoxyuridine; ala-L-Thr-L; PPi; ala-L-glu-L; Cd2+; Cbl; Inosine; Cytidine; Cu2+; Thymidine; chromate; Cys-Gly; GLCN; K+; Gly-Met; Phosphate; Deoxyadenosine; Zn2+; Uridine; ala-L-asp-L; D-Glucose; Deoxycytidine; Gly-Phe; Xylose; Gly-Cys; Deoxyguanosine; Glucuronate; Gly-Gln; Deoxyinosine; D-Galacturonate; Galactose; Fe2+; Gly-Tyr; Na+; Mn2+; Guanosine; Cl-; Hg2+; Ala-Leu; D-Malate; gly-asp-L; gly-pro-L; L-Fucose; Sulfate; Gly-Leu; BIOT; Vitamin B12; gly-glu-L; Ala-Gln; met-L-ala-L; gly-asn-L; Ala-His; L-Rhamnose; L-Lysine; Adenine; Calomide; Oxalate; Formate; H2O; Mg; fe3; O2; Methanol; CO2.

Boundary reactions, cytosol, leaves the system: S-Adenosyl-4-methylthio-2-oxobutanoate; Biomass; glycogen(n-1).

Boundary reactions, extracellular space, enters the system: Thiamin; Folate; GSH; Co2+; Ca2+; Heme; 1,2-Diacyl-sn-glycerol dioctadecanoyl.